Ubiquinone and other terpenoid-quinone biosynthesis in Prevotella histicola JCM 15637 DNF00424
Subsystem of AGORA2 Prevotella histicola JCM 15637 DNF00424, a genome-scale metabolic model of Prevotella histicola JCM 15637 DNF00424, version 2.01. It holds 17 reactions and 4 genes.
Reactions are grouped by the subsystem they have in other AGORA2 strains.

- chorismate -> 4-hydroxybenzoate + Pyruvate in the cytoplasm. Chorismate pyruvate lyase (EC 4.1.3.40), no gene assigned. MetaNetX MNXR1161.
- 4-hydroxybenzoate + all-trans-Octaprenyl diphosphate -> 3-Octaprenyl-4-hydroxybenzoate + Diphosphate in the cytoplasm. Hydroxybenzoate octaprenyltransferase (EC 2.5.1.39), no gene assigned. MetaNetX MNXR55621.
- 3-Octaprenyl-4-hydroxybenzoate + H+ -> 2-Octaprenylphenol + CO2 in the cytoplasm. Octaprenyl-hydroxybenzoate decarboxylase (EC 4.1.1.-), no gene assigned. MetaNetX MNXR3978.
- 2-Octaprenylphenol + 2 ATP + 3 H2O + NAD+ -> 2-Octaprenyl-6-hydroxyphenol + 2 ADP + 3 H+ + NADH + 2 phosphate in the cytoplasm. 2-Octaprenylphenol hydroxylase (anaerobic), no gene assigned. MetaNetX MNXR3981.
- 2-Octaprenyl-6-hydroxyphenol + S-Adenosyl-L-methionine -> 2-Octaprenyl-6-methoxyphenol + S-Adenosyl-L-homocysteine + H+ in the cytoplasm. 2-octaprenyl-6-hydroxyphenol methylase (EC 2.1.1.222, 2.1.1.64), no gene assigned. MetaNetX MNXR3953.
- 2-Octaprenyl-6-methoxyphenol + 2 ATP + 3 H2O + NAD+ -> 2-Octaprenyl-6-methoxy-1,4-benzoquinol + 2 ADP + 3 H+ + NADH + 2 phosphate in the cytoplasm. 2-octaprenyl-6-methoxyphenol hydroxylase (anaerobic) (EC 1.14.13.-), no gene assigned.
- 2-Octaprenyl-6-methoxy-1,4-benzoquinol + S-Adenosyl-L-methionine -> 2-Octaprenyl-3-methyl-6-methoxy- 1,4-benzoquinol + S-Adenosyl-L-homocysteine + H+ in the cytoplasm. 2-Octaprenyl-6-methoxy-benzoquinol methylase (EC 2.1.1.201), no gene assigned. MetaNetX MNXR69584.
- 2-Octaprenyl-3-methyl-6-methoxy- 1,4-benzoquinol + 2 ATP + 3 H2O + NAD+ -> 2-Octaprenyl-3-methyl-5-hydroxy-6-methoxy-1,4-benzoquinol + 2 ADP + 3 H+ + NADH + 2 phosphate in the cytoplasm. 2-Octaprenyl-3-methyl-6-methoxy-1,4-benzoquinol hydroxylase (anaerobic) (EC 1.14.13.-), no gene assigned. MetaNetX MNXR69587.
- 2-Octaprenyl-3-methyl-5-hydroxy-6-methoxy-1,4-benzoquinol + S-Adenosyl-L-methionine -> S-Adenosyl-L-homocysteine + H+ + Ubiquinol-8 in the cytoplasm. 3-Dimethylubiquinonol 3-methyltransferase (EC 2.1.1.64), no gene assigned. MetaNetX MNXR1632.
- S-Adenosyl-L-homocysteine + H+ + Menaquinone 7 -> 2-Demethylmenaquinone 7 + S-Adenosyl-L-methionine in the cytoplasm. S-adenosylmethione:2-demthylmenaquinone methyltransferase (menaquinone 7), reversed (EC 2.1.1.163), no gene assigned. MetaNetX MNXR81103.
- 2-Demethylmenaquinone 7 + CO2 + NADH + Diphosphate -> 1,4-Dihydroxy-2-naphthoate + all-trans-Heptaprenyl diphosphate + NAD+ in the cytoplasm. 1,4-dihydroxy-2-naphthoate polyprenyltransferase (EC 2.5.1.74), no gene assigned. MetaNetX MNXR79883.
- 1,4-Dihydroxy-2-naphthoate + H+ + all-trans-Octaprenyl diphosphate -> 2-Demethylmenaquinol 8 + CO2 + Diphosphate in the cytoplasm. 1,4-dihydroxy-2-naphthoate octaprenyltransferase (EC 2.5.1.74), no gene assigned. MetaNetX MNXR55224.
- 2-Demethylmenaquinol 8 + S-Adenosyl-L-methionine -> S-Adenosyl-L-homocysteine + H+ + Menaquinol 8 in the cytoplasm. S-adenosylmethione:2-demthylmenaquinole methyltransferase (menaquinone 8) (EC 2.1.1.163), no gene assigned. MetaNetX MNXR710.
- chorismate <-> Isochorismate in the cytoplasm. isochorismate synthase (EC 5.4.99.6), encoded by JCM15637_RS08575 or JCM15637_RS08575. MetaNetX MNXR3070.
- 2-Oxoglutarate + H+ + Isochorismate -> 2-Succinyl-5-enolpyruvyl-6-hydroxy-3-cyclohexene-1-carboxylate + CO2 in the cytoplasm. 2-succinyl-5-enolpyruvyl-6-hydroxy-3-cyclohexene-1-carboxylic-acid synthase (EC 2.2.1.9), encoded by JCM15637_RS08570. MetaNetX MNXR57284.
- 2-Succinyl-6-hydroxy-2,4-cyclohexadiene-1-carboxylate -> H2O + o-Succinylbenzoate in the cytoplasm. O-succinylbenzoate-CoA synthase (EC 4.2.1.-), encoded by JCM15637_RS08560. MetaNetX MNXR4945.
- ATP + CoA + o-Succinylbenzoate -> AMP + Diphosphate + O-Succinylbenzoyl-CoA in the cytoplasm. o-succinylbenzoate-CoA ligase (EC 6.2.1.26), encoded by JCM15637_RS08555. MetaNetX MNXR4944.

Genes: JCM15637_RS08575, JCM15637_RS08570, JCM15637_RS08555, JCM15637_RS08560